# Metabolic pathways - Marivivens sp. JLT3646 (part 1 of 8)
KEGG pathway don01100
Organism: Marivivens sp. JLT3646 (Prokaryotes > Bacteria > Alphaproteobacteria > Marivivens)
Projected from a reference pathway through KEGG orthologs, so not all of it need apply to this organism.
Class: Pathway map

## Fatty acid biosynthesis, elongation (module M00083, complete in this genome)
1) Acetyl-[acyl-carrier protein] + Malonyl-[acyl-carrier protein] <=> Acetoacetyl-[acp]. Acetyl-[acyl-carrier protein] + Malonyl-[acyl-carrier protein] <=> Acetoacetyl-[acp] + CO2 + Acyl-carrier protein (R04355, EC 2.3.1.179, 2.3.1.41). Catalysed by 3-oxoacyl-[acyl-carrier-protein] synthase I: BSK21_12210; 3-oxoacyl-[acyl-carrier-protein] synthase II: BSK21_07765.
2) Acetoacetyl-[acp] <=> (3R)-3-Hydroxybutanoyl-[acyl-carrier protein]. (3R)-3-Hydroxybutanoyl-[acyl-carrier protein] + NADP+ <=> Acetoacetyl-[acp] + NADPH + H+ (R04533, EC 1.1.1.100). Catalysed by 3-oxoacyl-[acyl-carrier protein] reductase: BSK21_04795, BSK21_07785.
3) (3R)-3-Hydroxybutanoyl-[acyl-carrier protein] <=> But-2-enoyl-[acyl-carrier protein]. (3R)-3-Hydroxybutanoyl-[acyl-carrier protein] <=> But-2-enoyl-[acyl-carrier protein] + H2O (R04428, EC 4.2.1.59). Catalysed by 3-hydroxyacyl-[acyl-carrier protein] dehydratase / trans-2-decenoyl-[acyl-carrier protein] isomerase: BSK21_12205; 3-hydroxyacyl-[acyl-carrier-protein] dehydratase: BSK21_06965.
4) But-2-enoyl-[acyl-carrier protein] <=> Butyryl-[acp]. Butyryl-[acp] + NAD+ <=> But-2-enoyl-[acyl-carrier protein] + NADH + H+ (R04429, EC 1.3.1.9). Catalysed by enoyl-[acyl-carrier protein] reductase I: BSK21_07425, BSK21_12215. Alternatively: Butyryl-[acp] + NADP+ <=> But-2-enoyl-[acyl-carrier protein] + NADPH + H+ (R04430, EC 1.3.1.10). Catalysed by enoyl-[acyl-carrier protein] reductase I: BSK21_07425, BSK21_12215.
5) Butyryl-[acp] + Malonyl-[acyl-carrier protein] <=> 3-Oxohexanoyl-[acp]. Butyryl-[acp] + Malonyl-[acyl-carrier protein] <=> 3-Oxohexanoyl-[acp] + CO2 + Acyl-carrier protein (R04952, EC 2.3.1.179, 2.3.1.41). Catalysed by 3-oxoacyl-[acyl-carrier-protein] synthase I: BSK21_12210; 3-oxoacyl-[acyl-carrier-protein] synthase II: BSK21_07765.
6) 3-Oxohexanoyl-[acp] <=> (3R)-3-Hydroxyhexanoyl-[acyl-carrier protein]. (3R)-3-Hydroxyhexanoyl-[acyl-carrier protein] + NADP+ <=> 3-Oxohexanoyl-[acp] + NADPH + H+ (R04953, EC 1.1.1.100). Catalysed by 3-oxoacyl-[acyl-carrier protein] reductase: BSK21_04795, BSK21_07785.
7) (3R)-3-Hydroxyhexanoyl-[acyl-carrier protein] <=> trans-Hex-2-enoyl-[acp]. (3R)-3-Hydroxyhexanoyl-[acyl-carrier protein] <=> trans-Hex-2-enoyl-[acp] + H2O (R04954, EC 4.2.1.59). Catalysed by 3-hydroxyacyl-[acyl-carrier protein] dehydratase / trans-2-decenoyl-[acyl-carrier protein] isomerase: BSK21_12205; 3-hydroxyacyl-[acyl-carrier-protein] dehydratase: BSK21_06965.
8) trans-Hex-2-enoyl-[acp] <=> Hexanoyl-[acp]. Hexanoyl-[acp] + NAD+ <=> trans-Hex-2-enoyl-[acp] + NADH + H+ (R04955, EC 1.3.1.9). Catalysed by enoyl-[acyl-carrier protein] reductase I: BSK21_07425, BSK21_12215. Alternatively: Hexanoyl-[acp] + NADP+ <=> trans-Hex-2-enoyl-[acp] + NADPH + H+ (R04956, EC 1.3.1.10). Catalysed by enoyl-[acyl-carrier protein] reductase I: BSK21_07425, BSK21_12215.
9) Hexanoyl-[acp] + Malonyl-[acyl-carrier protein] <=> 3-Oxooctanoyl-[acp]. Hexanoyl-[acp] + Malonyl-[acyl-carrier protein] <=> 3-Oxooctanoyl-[acp] + CO2 + Acyl-carrier protein (R04957, EC 2.3.1.179, 2.3.1.41). Catalysed by 3-oxoacyl-[acyl-carrier-protein] synthase I: BSK21_12210; 3-oxoacyl-[acyl-carrier-protein] synthase II: BSK21_07765.
10) 3-Oxooctanoyl-[acp] <=> (3R)-3-Hydroxyoctanoyl-[acyl-carrier protein]. (3R)-3-Hydroxyoctanoyl-[acyl-carrier protein] + NADP+ <=> 3-Oxooctanoyl-[acp] + NADPH + H+ (R04536, EC 1.1.1.100). Catalysed by 3-oxoacyl-[acyl-carrier protein] reductase: BSK21_04795, BSK21_07785.
11) (3R)-3-Hydroxyoctanoyl-[acyl-carrier protein] <=> trans-Oct-2-enoyl-[acp]. (3R)-3-Hydroxyoctanoyl-[acyl-carrier protein] <=> trans-Oct-2-enoyl-[acp] + H2O (R04537, EC 4.2.1.59). Catalysed by 3-hydroxyacyl-[acyl-carrier protein] dehydratase / trans-2-decenoyl-[acyl-carrier protein] isomerase: BSK21_12205; 3-hydroxyacyl-[acyl-carrier-protein] dehydratase: BSK21_06965.
12) trans-Oct-2-enoyl-[acp] <=> Octanoyl-[acp]. Octanoyl-[acp] + NAD+ <=> trans-Oct-2-enoyl-[acp] + NADH + H+ (R04958, EC 1.3.1.9). Catalysed by enoyl-[acyl-carrier protein] reductase I: BSK21_07425, BSK21_12215. Alternatively: Octanoyl-[acp] + NADP+ <=> trans-Oct-2-enoyl-[acp] + NADPH + H+ (R04959, EC 1.3.1.10). Catalysed by enoyl-[acyl-carrier protein] reductase I: BSK21_07425, BSK21_12215.
13) Octanoyl-[acp] + Malonyl-[acyl-carrier protein] <=> 3-Oxodecanoyl-[acp]. Octanoyl-[acp] + Malonyl-[acyl-carrier protein] <=> 3-Oxodecanoyl-[acp] + CO2 + Acyl-carrier protein (R04960, EC 2.3.1.179, 2.3.1.41). Catalysed by 3-oxoacyl-[acyl-carrier-protein] synthase I: BSK21_12210; 3-oxoacyl-[acyl-carrier-protein] synthase II: BSK21_07765.
14) 3-Oxodecanoyl-[acp] <=> (3R)-3-Hydroxydecanoyl-[acyl-carrier protein]. (3R)-3-Hydroxydecanoyl-[acyl-carrier protein] + NADP+ <=> 3-Oxodecanoyl-[acp] + NADPH (R04534, EC 1.1.1.100). Catalysed by 3-oxoacyl-[acyl-carrier protein] reductase: BSK21_04795, BSK21_07785.
15) (3R)-3-Hydroxydecanoyl-[acyl-carrier protein] <=> trans-Dec-2-enoyl-[acp]. (3R)-3-Hydroxydecanoyl-[acyl-carrier protein] <=> trans-Dec-2-enoyl-[acp] + H2O (R04535, EC 4.2.1.59). Catalysed by 3-hydroxyacyl-[acyl-carrier protein] dehydratase / trans-2-decenoyl-[acyl-carrier protein] isomerase: BSK21_12205; 3-hydroxyacyl-[acyl-carrier-protein] dehydratase: BSK21_06965.
16) trans-Dec-2-enoyl-[acp] <=> Decanoyl-[acp]. Decanoyl-[acp] + NAD+ <=> trans-Dec-2-enoyl-[acp] + NADH + H+ (R04961, EC 1.3.1.9). Catalysed by enoyl-[acyl-carrier protein] reductase I: BSK21_07425, BSK21_12215. Alternatively: Decanoyl-[acp] + NADP+ <=> trans-Dec-2-enoyl-[acp] + NADPH + H+ (R04962, EC 1.3.1.10). Catalysed by enoyl-[acyl-carrier protein] reductase I: BSK21_07425, BSK21_12215.
17) Decanoyl-[acp] + Malonyl-[acyl-carrier protein] <=> 3-Oxododecanoyl-[acp]. Decanoyl-[acp] + Malonyl-[acyl-carrier protein] <=> 3-Oxododecanoyl-[acp] + CO2 + Acyl-carrier protein (R04963, EC 2.3.1.179, 2.3.1.41). Catalysed by 3-oxoacyl-[acyl-carrier-protein] synthase I: BSK21_12210; 3-oxoacyl-[acyl-carrier-protein] synthase II: BSK21_07765.
18) 3-Oxododecanoyl-[acp] <=> (3R)-3-Hydroxydodecanoyl-[acyl-carrier protein]. (3R)-3-Hydroxydodecanoyl-[acyl-carrier protein] + NADP+ <=> 3-Oxododecanoyl-[acp] + NADPH + H+ (R04964, EC 1.1.1.100). Catalysed by 3-oxoacyl-[acyl-carrier protein] reductase: BSK21_04795, BSK21_07785.
19) (3R)-3-Hydroxydodecanoyl-[acyl-carrier protein] <=> trans-Dodec-2-enoyl-[acp]. (3R)-3-Hydroxydodecanoyl-[acyl-carrier protein] <=> trans-Dodec-2-enoyl-[acp] + H2O (R04965, EC 4.2.1.59). Catalysed by 3-hydroxyacyl-[acyl-carrier protein] dehydratase / trans-2-decenoyl-[acyl-carrier protein] isomerase: BSK21_12205; 3-hydroxyacyl-[acyl-carrier-protein] dehydratase: BSK21_06965.
20) trans-Dodec-2-enoyl-[acp] <=> Dodecanoyl-[acyl-carrier protein]. Dodecanoyl-[acyl-carrier protein] + NAD+ <=> trans-Dodec-2-enoyl-[acp] + NADH + H+ (R04724, EC 1.3.1.9). Catalysed by enoyl-[acyl-carrier protein] reductase I: BSK21_07425, BSK21_12215. Alternatively: Dodecanoyl-[acyl-carrier protein] + NADP+ <=> trans-Dodec-2-enoyl-[acp] + NADPH + H+ (R04725, EC 1.3.1.10). Catalysed by enoyl-[acyl-carrier protein] reductase I: BSK21_07425, BSK21_12215.
21) Dodecanoyl-[acyl-carrier protein] + Malonyl-[acyl-carrier protein] <=> 3-Oxotetradecanoyl-[acp]. Dodecanoyl-[acyl-carrier protein] + Malonyl-[acyl-carrier protein] <=> 3-Oxotetradecanoyl-[acp] + CO2 + Acyl-carrier protein (R04726, EC 2.3.1.179, 2.3.1.41). Catalysed by 3-oxoacyl-[acyl-carrier-protein] synthase I: BSK21_12210; 3-oxoacyl-[acyl-carrier-protein] synthase II: BSK21_07765.
22) 3-Oxotetradecanoyl-[acp] <=> (3R)-3-Hydroxytetradecanoyl-[acyl-carrier protein]. (3R)-3-Hydroxytetradecanoyl-[acyl-carrier protein] + NADP+ <=> 3-Oxotetradecanoyl-[acp] + NADPH + H+ (R04566, EC 1.1.1.100). Catalysed by 3-oxoacyl-[acyl-carrier protein] reductase: BSK21_04795, BSK21_07785.
23) (3R)-3-Hydroxytetradecanoyl-[acyl-carrier protein] <=> trans-Tetradec-2-enoyl-[acp]. (3R)-3-Hydroxytetradecanoyl-[acyl-carrier protein] <=> trans-Tetradec-2-enoyl-[acp] + H2O (R04568, EC 4.2.1.59). Catalysed by 3-hydroxyacyl-[acyl-carrier protein] dehydratase / trans-2-decenoyl-[acyl-carrier protein] isomerase: BSK21_12205; 3-hydroxyacyl-[acyl-carrier-protein] dehydratase: BSK21_06965.
24) trans-Tetradec-2-enoyl-[acp] <=> Tetradecanoyl-[acp]. Tetradecanoyl-[acp] + NAD+ <=> trans-Tetradec-2-enoyl-[acp] + NADH + H+ (R04966, EC 1.3.1.9). Catalysed by enoyl-[acyl-carrier protein] reductase I: BSK21_07425, BSK21_12215. Alternatively: Tetradecanoyl-[acp] + NADP+ <=> trans-Tetradec-2-enoyl-[acp] + NADPH + H+ (R04967, EC 1.3.1.10). Catalysed by enoyl-[acyl-carrier protein] reductase I: BSK21_07425, BSK21_12215.
25) Tetradecanoyl-[acp] + Malonyl-[acyl-carrier protein] <=> 3-Oxohexadecanoyl-[acp]. Tetradecanoyl-[acp] + Malonyl-[acyl-carrier protein] <=> 3-Oxohexadecanoyl-[acp] + CO2 + Acyl-carrier protein (R04968, EC 2.3.1.179, 2.3.1.41). Catalysed by 3-oxoacyl-[acyl-carrier-protein] synthase I: BSK21_12210; 3-oxoacyl-[acyl-carrier-protein] synthase II: BSK21_07765.
26) 3-Oxohexadecanoyl-[acp] <=> (3R)-3-Hydroxypalmitoyl-[acyl-carrier protein]. (3R)-3-Hydroxypalmitoyl-[acyl-carrier protein] + NADP+ <=> 3-Oxohexadecanoyl-[acp] + NADPH + H+ (R04543, EC 1.1.1.100). Catalysed by 3-oxoacyl-[acyl-carrier protein] reductase: BSK21_04795, BSK21_07785.
27) (3R)-3-Hydroxypalmitoyl-[acyl-carrier protein] <=> trans-Hexadec-2-enoyl-[acp]. (3R)-3-Hydroxypalmitoyl-[acyl-carrier protein] <=> trans-Hexadec-2-enoyl-[acp] + H2O (R04544, EC 4.2.1.59). Catalysed by 3-hydroxyacyl-[acyl-carrier protein] dehydratase / trans-2-decenoyl-[acyl-carrier protein] isomerase: BSK21_12205; 3-hydroxyacyl-[acyl-carrier-protein] dehydratase: BSK21_06965.
28) trans-Hexadec-2-enoyl-[acp] <=> Hexadecanoyl-[acp]. Hexadecanoyl-[acp] + NAD+ <=> trans-Hexadec-2-enoyl-[acp] + NADH + H+ (R04969, EC 1.3.1.9). Catalysed by enoyl-[acyl-carrier protein] reductase I: BSK21_07425, BSK21_12215. Alternatively: Hexadecanoyl-[acp] + NADP+ <=> trans-Hexadec-2-enoyl-[acp] + NADPH + H+ (R04970, EC 1.3.1.10). Catalysed by enoyl-[acyl-carrier protein] reductase I: BSK21_07425, BSK21_12215.

## Ethylmalonyl pathway (module M00373, complete in this genome)
1) Acetyl-CoA <=> Acetoacetyl-CoA. 2 Acetyl-CoA <=> CoA + Acetoacetyl-CoA (R00238, EC 2.3.1.9). Catalysed by acetyl-CoA C-acetyltransferase: BSK21_01795, BSK21_04065, BSK21_05865, BSK21_09265, BSK21_13160, BSK21_15095, BSK21_15340.
2) Acetoacetyl-CoA <=> (R)-3-Hydroxybutanoyl-CoA. (R)-3-Hydroxybutanoyl-CoA + NADP+ <=> Acetoacetyl-CoA + NADPH + H+ (R01977, EC 1.1.1.36). Catalysed by acetoacetyl-CoA reductase: BSK21_01800.
3) (R)-3-Hydroxybutanoyl-CoA <=> Crotonoyl-CoA. (R)-3-Hydroxybutanoyl-CoA <=> Crotonoyl-CoA + H2O (R03027, EC 4.2.1.55). Catalysed by 3-hydroxybutyryl-CoA dehydratase: BSK21_10585.
4) Crotonoyl-CoA <=> (2S)-Ethylmalonyl-CoA. (2S)-Ethylmalonyl-CoA + NADP+ <=> Crotonoyl-CoA + CO2 + NADPH + H+ (R09291, EC 1.3.1.85). Catalysed by crotonyl-CoA carboxylase/reductase: BSK21_00885.
5) (2S)-Ethylmalonyl-CoA <=> (2R)-Ethylmalonyl-CoA (R09979, EC 5.1.99.1). Catalysed by methylmalonyl-CoA/ethylmalonyl-CoA epimerase: BSK21_12085.
6) (2R)-Ethylmalonyl-CoA <=> (2S)-Methylsuccinyl-CoA (R09292, EC 5.4.99.63). Catalysed by ethylmalonyl-CoA mutase: BSK21_00875.
7) (2S)-Methylsuccinyl-CoA <=> 2-Methylfumaryl-CoA. (2S)-Methylsuccinyl-CoA + Electron-transferring flavoprotein <=> 2-Methylfumaryl-CoA + Reduced electron-transferring flavoprotein (R09293, EC 1.3.8.12). Catalysed by (2S)-methylsuccinyl-CoA dehydrogenase: BSK21_01045.
8) 2-Methylfumaryl-CoA <=> L-erythro-3-Methylmalyl-CoA. L-erythro-3-Methylmalyl-CoA <=> 2-Methylfumaryl-CoA + H2O (R05076, EC 4.2.1.148). Catalysed by 2-methylfumaryl-CoA hydratase: BSK21_11425.
9) L-erythro-3-Methylmalyl-CoA <=> Propanoyl-CoA + Glyoxylate. Propanoyl-CoA + Glyoxylate <=> L-erythro-3-Methylmalyl-CoA (R00934, EC 4.1.3.24). Catalysed by malyl-CoA/(S)-citramalyl-CoA lyase: BSK21_02035.
10) Glyoxylate <=> L-Malyl-CoA. L-Malyl-CoA <=> Acetyl-CoA + Glyoxylate (R00473, EC 4.1.3.24). Catalysed by malyl-CoA/(S)-citramalyl-CoA lyase: BSK21_02035.
11) L-Malyl-CoA <=> (S)-Malate. L-Malyl-CoA + H2O <=> (S)-Malate + CoA (R10612, EC 3.1.2.30). Catalysed by (3S)-malyl-CoA thioesterase: BSK21_11440.
12) From the product of step 9: Propanoyl-CoA <=> (S)-Methylmalonyl-CoA. ATP + Propanoyl-CoA + HCO3- <=> ADP + Orthophosphate + (S)-Methylmalonyl-CoA (R01859, EC 6.4.1.3). Catalysed by propionyl-CoA carboxylase alpha subunit: BSK21_08375; propionyl-CoA carboxylase beta subunit: BSK21_08400.
13) (S)-Methylmalonyl-CoA <=> (R)-Methylmalonyl-CoA. (R)-Methylmalonyl-CoA <=> (S)-Methylmalonyl-CoA (R02765, EC 5.1.99.1). Catalysed by methylmalonyl-CoA/ethylmalonyl-CoA epimerase: BSK21_12085.
14) (R)-Methylmalonyl-CoA <=> Succinyl-CoA (R00833, EC 5.4.99.2). Catalysed by methylmalonyl-CoA mutase: BSK21_08360.

## Pentose phosphate pathway (Pentose phosphate cycle) (module M00004, complete in this genome)
1) beta-D-Glucose 6-phosphate <=> D-Glucono-1,5-lactone 6-phosphate. beta-D-Glucose 6-phosphate + NADP+ <=> D-Glucono-1,5-lactone 6-phosphate + NADPH + H+ (R02736, EC 1.1.1.363, 1.1.1.49). Catalysed by glucose-6-phosphate 1-dehydrogenase: BSK21_06235. Alternatively: beta-D-Glucose 6-phosphate + NAD+ <=> D-Glucono-1,5-lactone 6-phosphate + NADH + H+ (R10907, EC 1.1.1.363). Catalysed by glucose-6-phosphate 1-dehydrogenase: BSK21_06235.
2) D-Glucono-1,5-lactone 6-phosphate <=> 6-Phospho-D-gluconate. D-Glucono-1,5-lactone 6-phosphate + H2O <=> 6-Phospho-D-gluconate (R02035, EC 3.1.1.31). Catalysed by 6-phosphogluconolactonase: BSK21_06240.
3) 6-Phospho-D-gluconate <=> D-Ribulose 5-phosphate. 6-Phospho-D-gluconate + NADP+ <=> D-Ribulose 5-phosphate + CO2 + NADPH + H+ (R01528, EC 1.1.1.44). Catalysed by 6-phosphogluconate dehydrogenase: BSK21_11960. Alternatively: 6-Phospho-D-gluconate + NAD+ <=> D-Ribulose 5-phosphate + CO2 + NADH + H+ (R10221, EC 1.1.1.343). Catalysed by 6-phosphogluconate dehydrogenase: BSK21_11960.
4) D-Ribulose 5-phosphate <=> D-Xylulose 5-phosphate (R01529, EC 5.1.3.1). Catalysed by ribulose-phosphate 3-epimerase: BSK21_03005.
5) From the product of step 3: D-Ribulose 5-phosphate <=> D-Ribose 5-phosphate. D-Ribose 5-phosphate <=> D-Ribulose 5-phosphate (R01056, EC 5.3.1.6). Catalysed by ribose 5-phosphate isomerase A: BSK21_02775; ribose 5-phosphate isomerase B: BSK21_07455.
6) D-Ribose 5-phosphate + D-Xylulose 5-phosphate <=> Sedoheptulose 7-phosphate + D-Glyceraldehyde 3-phosphate. Sedoheptulose 7-phosphate + D-Glyceraldehyde 3-phosphate <=> D-Ribose 5-phosphate + D-Xylulose 5-phosphate (R01641, EC 2.2.1.1). Catalysed by transketolase: BSK21_07600, BSK21_15615.
7) Sedoheptulose 7-phosphate + D-Glyceraldehyde 3-phosphate <=> D-Erythrose 4-phosphate + D-Fructose 6-phosphate (R08575, EC 2.2.1.2). Catalysed by transaldolase: BSK21_08810, BSK21_15620.
8) D-Erythrose 4-phosphate + D-Xylulose 5-phosphate <=> D-Fructose 6-phosphate + D-Glyceraldehyde 3-phosphate. D-Fructose 6-phosphate + D-Glyceraldehyde 3-phosphate <=> D-Erythrose 4-phosphate + D-Xylulose 5-phosphate (R01067, EC 2.2.1.1). Catalysed by transketolase: BSK21_07600, BSK21_15615.
9) D-Fructose 6-phosphate <=> alpha-D-Glucose 6-phosphate. alpha-D-Glucose 6-phosphate <=> D-Fructose 6-phosphate (R13199, EC 5.3.1.9). Catalysed by glucose-6-phosphate isomerase: BSK21_06245.
10) alpha-D-Glucose 6-phosphate <=> beta-D-Glucose 6-phosphate (R02739, EC 5.1.3.15, 5.3.1.9). Catalysed by glucose-6-phosphate 1-epimerase: BSK21_15495; glucose-6-phosphate isomerase: BSK21_06245.

## Citrate cycle (TCA cycle, Krebs cycle) (module M00009, complete in this genome)
1) Acetyl-CoA + Oxaloacetate <=> Citrate. Citrate + CoA <=> Acetyl-CoA + H2O + Oxaloacetate (R00351, EC 2.3.3.1). Catalysed by citrate synthase: BSK21_07505.
2) Citrate <=> Isocitrate. Citrate <=> cis-Aconitate + H2O (R01325, EC 4.2.1.3). Catalysed by aconitate hydratase 2 / 2-methylisocitrate dehydratase: BSK21_05995. Then: Isocitrate <=> cis-Aconitate + H2O (R01900, EC 4.2.1.3). Catalysed by aconitate hydratase 2 / 2-methylisocitrate dehydratase: BSK21_05995. Alternatively: Citrate <=> Isocitrate (R01324, EC 4.2.1.3). Catalysed by aconitate hydratase 2 / 2-methylisocitrate dehydratase: BSK21_05995.
3) Isocitrate <=> 2-Oxoglutarate. Isocitrate + NADP+ <=> Oxalosuccinate + NADPH + H+ (R01899, EC 1.1.1.42). Catalysed by isocitrate dehydrogenase: BSK21_03165, BSK21_06095. Then: Oxalosuccinate <=> 2-Oxoglutarate + CO2 (R00268, EC 1.1.1.42). Catalysed by isocitrate dehydrogenase: BSK21_03165, BSK21_06095. Alternatively: Isocitrate + NADP+ <=> 2-Oxoglutarate + CO2 + NADPH + H+ (R00267, EC 1.1.1.42). Catalysed by isocitrate dehydrogenase: BSK21_03165, BSK21_06095.
4) 2-Oxoglutarate + Enzyme N6-(lipoyl)lysine => [Dihydrolipoyllysine-residue succinyltransferase] S-succinyldihydrolipoyllysine. 2-Oxoglutarate + Thiamin diphosphate <=> 3-Carboxy-1-hydroxypropyl-ThPP + CO2 (R00621, EC 1.2.4.2). Catalysed by 2-oxoglutarate dehydrogenase E1 component: BSK21_11470. Then: 3-Carboxy-1-hydroxypropyl-ThPP + Enzyme N6-(lipoyl)lysine <=> [Dihydrolipoyllysine-residue succinyltransferase] S-succinyldihydrolipoyllysine + Thiamin diphosphate (R03316, EC 1.2.4.2). Catalysed by 2-oxoglutarate dehydrogenase E1 component: BSK21_11470. Alternatively: 2-Oxoglutarate + Enzyme N6-(lipoyl)lysine <=> [Dihydrolipoyllysine-residue succinyltransferase] S-succinyldihydrolipoyllysine + CO2 (R01700, EC 1.2.4.2). Catalysed by 2-oxoglutarate dehydrogenase E1 component: BSK21_11470.
5) [Dihydrolipoyllysine-residue succinyltransferase] S-succinyldihydrolipoyllysine => Succinyl-CoA + Enzyme N6-(dihydrolipoyl)lysine. Succinyl-CoA + Enzyme N6-(dihydrolipoyl)lysine <=> CoA + [Dihydrolipoyllysine-residue succinyltransferase] S-succinyldihydrolipoyllysine (R02570, EC 2.3.1.61). Catalysed by 2-oxoglutarate dehydrogenase E2 component (dihydrolipoamide succinyltransferase): BSK21_11475.
6) Enzyme N6-(dihydrolipoyl)lysine <=> Enzyme N6-(lipoyl)lysine. Enzyme N6-(dihydrolipoyl)lysine + NAD+ <=> Enzyme N6-(lipoyl)lysine + NADH + H+ (R07618, EC 1.8.1.4). Catalysed by dihydrolipoyl dehydrogenase: BSK21_05030, BSK21_11485.
7) Succinyl-CoA <=> Succinate. ATP + Succinate + CoA <=> ADP + Orthophosphate + Succinyl-CoA (R00405, EC 6.2.1.5). Catalysed by succinyl-CoA synthetase alpha subunit: BSK21_11460; succinyl-CoA synthetase beta subunit: BSK21_11455.
8) Succinate <=> Fumarate. Quinone + Succinate <=> Hydroquinone + Fumarate (R02164, EC 1.3.5.1). Catalysed by succinate dehydrogenase flavoprotein subunit: BSK21_11410; succinate dehydrogenase iron-sulfur subunit: BSK21_11390; succinate dehydrogenase cytochrome b subunit: BSK21_11420; succinate dehydrogenase membrane anchor subunit: BSK21_11415.
9) Fumarate <=> (S)-Malate. (S)-Malate <=> Fumarate + H2O (R01082, EC 4.2.1.2). Catalysed by fumarate hydratase, class II: BSK21_07175.
10) (S)-Malate <=> Oxaloacetate. (S)-Malate + NAD+ <=> Oxaloacetate + NADH + H+ (R00342, EC 1.1.1.37). Catalysed by malate dehydrogenase: BSK21_11450.

## Valine/isoleucine biosynthesis, pyruvate => valine / 2-oxobutanoate => isoleucine (module M00019, complete in this genome)
1) Pyruvate <=> (S)-2-Acetolactate. (S)-2-Acetolactate + CO2 <=> 2 Pyruvate (R00226, EC 2.2.1.6). Catalysed by acetolactate synthase I/II/III large subunit: BSK21_05260; acetolactate synthase I/III small subunit: BSK21_05255.
2) (S)-2-Acetolactate <=> 3-Hydroxy-3-methyl-2-oxobutanoic acid (R05071, EC 1.1.1.86). Catalysed by ketol-acid reductoisomerase: BSK21_09780.
3) 3-Hydroxy-3-methyl-2-oxobutanoic acid => (R)-2,3-Dihydroxy-3-methylbutanoate. (R)-2,3-Dihydroxy-3-methylbutanoate + NADP+ <=> 3-Hydroxy-3-methyl-2-oxobutanoic acid + NADPH + H+ (R04440, EC 1.1.1.86). Catalysed by ketol-acid reductoisomerase: BSK21_09780.
* Alternative to steps 2-3: (S)-2-Acetolactate => (R)-2,3-Dihydroxy-3-methylbutanoate. (R)-2,3-Dihydroxy-3-methylbutanoate + NADP+ <=> (S)-2-Acetolactate + NADPH + H+ (R04439, EC 1.1.1.86). Catalysed by ketol-acid reductoisomerase: BSK21_09780.
4) (R)-2,3-Dihydroxy-3-methylbutanoate <=> 3-Methyl-2-oxobutanoic acid. (R)-2,3-Dihydroxy-3-methylbutanoate <=> 3-Methyl-2-oxobutanoic acid + H2O (R04441, EC 4.2.1.9). Catalysed by dihydroxy-acid dehydratase: BSK21_01730.
5) 3-Methyl-2-oxobutanoic acid <=> L-Valine. L-Valine + 2-Oxoglutarate <=> 3-Methyl-2-oxobutanoic acid + L-Glutamate (R01214, EC 2.6.1.42). Catalysed by branched-chain amino acid aminotransferase: BSK21_13675, BSK21_14110.
6) New starting compound: 2-Oxobutanoate <=> (S)-2-Aceto-2-hydroxybutanoate. Pyruvate + 2-Oxobutanoate <=> (S)-2-Aceto-2-hydroxybutanoate + CO2 (R08648, EC 2.2.1.6). Catalysed by acetolactate synthase I/II/III large subunit: BSK21_05260; acetolactate synthase I/III small subunit: BSK21_05255.
7) (S)-2-Aceto-2-hydroxybutanoate <=> (R)-3-Hydroxy-3-methyl-2-oxopentanoate (R05069, EC 1.1.1.86). Catalysed by ketol-acid reductoisomerase: BSK21_09780.
8) (R)-3-Hydroxy-3-methyl-2-oxopentanoate => (R)-2,3-Dihydroxy-3-methylpentanoate. (R)-2,3-Dihydroxy-3-methylpentanoate + NADP+ <=> (R)-3-Hydroxy-3-methyl-2-oxopentanoate + NADPH + H+ (R05068, EC 1.1.1.86). Catalysed by ketol-acid reductoisomerase: BSK21_09780.
9) (R)-2,3-Dihydroxy-3-methylpentanoate <=> (S)-3-Methyl-2-oxopentanoic acid. (R)-2,3-Dihydroxy-3-methylpentanoate <=> (S)-3-Methyl-2-oxopentanoic acid + H2O (R05070, EC 4.2.1.9). Catalysed by dihydroxy-acid dehydratase: BSK21_01730.
10) (S)-3-Methyl-2-oxopentanoic acid <=> L-Isoleucine. L-Isoleucine + 2-Oxoglutarate <=> (S)-3-Methyl-2-oxopentanoic acid + L-Glutamate (R02199, EC 2.6.1.42). Catalysed by branched-chain amino acid aminotransferase: BSK21_13675, BSK21_14110.

## De novo purine biosynthesis, PRPP + glutamine => IMP (module M00048, complete in this genome)
1) 5-Phospho-alpha-D-ribose 1-diphosphate + L-Glutamine <=> 5-Phosphoribosylamine. 5-Phosphoribosylamine + Diphosphate + L-Glutamate <=> L-Glutamine + 5-Phospho-alpha-D-ribose 1-diphosphate + H2O (R01072, EC 2.4.2.14). Catalysed by amidophosphoribosyltransferase: BSK21_04855.
2) 5-Phosphoribosylamine <=> 5'-Phosphoribosylglycinamide. ATP + 5-Phosphoribosylamine + Glycine <=> ADP + Orthophosphate + 5'-Phosphoribosylglycinamide (R04144, EC 6.3.4.13). Catalysed by phosphoribosylamine---glycine ligase: BSK21_09895.
3) 5'-Phosphoribosylglycinamide <=> 5'-Phosphoribosyl-N-formylglycinamide. 10-Formyltetrahydrofolate + 5'-Phosphoribosylglycinamide <=> Tetrahydrofolate + 5'-Phosphoribosyl-N-formylglycinamide (R04325, EC 2.1.2.2). Catalysed by phosphoribosylglycinamide formyltransferase 1: BSK21_07060.
4) 5'-Phosphoribosyl-N-formylglycinamide <=> 2-(Formamido)-N1-(5'-phosphoribosyl)acetamidine. ATP + 5'-Phosphoribosyl-N-formylglycinamide + L-Glutamine + H2O <=> ADP + Orthophosphate + 2-(Formamido)-N1-(5'-phosphoribosyl)acetamidine + L-Glutamate (R04463, EC 6.3.5.3). Catalysed by phosphoribosylformylglycinamidine synthase subunit PurS: BSK21_07230; phosphoribosylformylglycinamidine synthase subunit PurQ / glutaminase: BSK21_07225; phosphoribosylformylglycinamidine synthase subunit PurL: BSK21_07565.
5) 2-(Formamido)-N1-(5'-phosphoribosyl)acetamidine <=> Aminoimidazole ribotide. ATP + 2-(Formamido)-N1-(5'-phosphoribosyl)acetamidine <=> ADP + Orthophosphate + Aminoimidazole ribotide (R04208, EC 6.3.3.1). Catalysed by phosphoribosylformylglycinamidine cyclo-ligase: BSK21_07065.
6) Aminoimidazole ribotide <=> 5-Carboxyamino-1-(5-phospho-D-ribosyl)imidazole. ATP + Aminoimidazole ribotide + HCO3- <=> ADP + Orthophosphate + 5-Carboxyamino-1-(5-phospho-D-ribosyl)imidazole (R07404, EC 6.3.4.18). Catalysed by 5-(carboxyamino)imidazole ribonucleotide synthase: BSK21_08970.
7) 5-Carboxyamino-1-(5-phospho-D-ribosyl)imidazole <=> 1-(5-Phospho-D-ribosyl)-5-amino-4-imidazolecarboxylate (R07405, EC 5.4.99.18). Catalysed by 5-(carboxyamino)imidazole ribonucleotide mutase: BSK21_08965.
8) 1-(5-Phospho-D-ribosyl)-5-amino-4-imidazolecarboxylate <=> 1-(5'-Phosphoribosyl)-5-amino-4-(N-succinocarboxamide)-imidazole. ATP + 1-(5-Phospho-D-ribosyl)-5-amino-4-imidazolecarboxylate + L-Aspartate <=> ADP + Orthophosphate + 1-(5'-Phosphoribosyl)-5-amino-4-(N-succinocarboxamide)-imidazole (R04591, EC 6.3.2.6). Catalysed by phosphoribosylaminoimidazole-succinocarboxamide synthase: BSK21_07235.
9) 1-(5'-Phosphoribosyl)-5-amino-4-(N-succinocarboxamide)-imidazole <=> 1-(5'-Phosphoribosyl)-5-amino-4-imidazolecarboxamide. 1-(5'-Phosphoribosyl)-5-amino-4-(N-succinocarboxamide)-imidazole <=> Fumarate + 1-(5'-Phosphoribosyl)-5-amino-4-imidazolecarboxamide (R04559, EC 4.3.2.2). Catalysed by adenylosuccinate lyase: BSK21_07865.
10) 1-(5'-Phosphoribosyl)-5-amino-4-imidazolecarboxamide <=> 1-(5'-Phosphoribosyl)-5-formamido-4-imidazolecarboxamide. 10-Formyltetrahydrofolate + 1-(5'-Phosphoribosyl)-5-amino-4-imidazolecarboxamide <=> Tetrahydrofolate + 1-(5'-Phosphoribosyl)-5-formamido-4-imidazolecarboxamide (R04560, EC 2.1.2.3). Catalysed by phosphoribosylaminoimidazolecarboxamide formyltransferase / IMP cyclohydrolase: BSK21_00125.
11) 1-(5'-Phosphoribosyl)-5-formamido-4-imidazolecarboxamide <=> IMP. IMP + H2O <=> 1-(5'-Phosphoribosyl)-5-formamido-4-imidazolecarboxamide (R01127, EC 3.5.4.10). Catalysed by phosphoribosylaminoimidazolecarboxamide formyltransferase / IMP cyclohydrolase: BSK21_00125.

## Glycolysis (Embden-Meyerhof pathway), glucose => pyruvate (module M00001, complete in this genome)
1) alpha-D-Glucose <=> alpha-D-Glucose 6-phosphate. ATP + alpha-D-Glucose <=> ADP + alpha-D-Glucose 6-phosphate (R01786, EC 2.7.1.2). Catalysed by glucokinase: BSK21_06885.
2) alpha-D-Glucose 6-phosphate <=> D-Fructose 6-phosphate. Reaction R13199 (BSK21_06245), as in step 9 of module M00004.
3) D-Fructose 6-phosphate <=> D-Fructose 1,6-bisphosphate. ATP + D-Fructose 6-phosphate <=> ADP + D-Fructose 1,6-bisphosphate (R00756, EC 2.7.1.11). Catalysed by 6-phosphofructokinase 2: BSK21_02620.
4) D-Fructose 1,6-bisphosphate <=> Glycerone phosphate + D-Glyceraldehyde 3-phosphate (R01068, EC 4.1.2.13). Catalysed by fructose-bisphosphate aldolase, class I: BSK21_07635; fructose-bisphosphate aldolase, class II: BSK21_15000.
5) Glycerone phosphate <=> D-Glyceraldehyde 3-phosphate. D-Glyceraldehyde 3-phosphate <=> Glycerone phosphate (R01015, EC 5.3.1.1). Catalysed by triosephosphate isomerase (TIM): BSK21_05555.
6) D-Glyceraldehyde 3-phosphate <=> 3-Phospho-D-glyceroyl phosphate. D-Glyceraldehyde 3-phosphate + Orthophosphate + NAD+ <=> 3-Phospho-D-glyceroyl phosphate + NADH + H+ (R01061, EC 1.2.1.12). Catalysed by glyceraldehyde 3-phosphate dehydrogenase (phosphorylating): BSK21_07610, BSK21_07615.
7) 3-Phospho-D-glyceroyl phosphate <=> 3-Phospho-D-glycerate. ATP + 3-Phospho-D-glycerate <=> ADP + 3-Phospho-D-glyceroyl phosphate (R01512, EC 2.7.2.3). Catalysed by phosphoglycerate kinase: BSK21_07630.
8) 3-Phospho-D-glycerate <=> 2-Phospho-D-glycerate. 2-Phospho-D-glycerate <=> 3-Phospho-D-glycerate (R01518, EC 5.4.2.12). Catalysed by 2,3-bisphosphoglycerate-independent phosphoglycerate mutase: BSK21_13055.
9) 2-Phospho-D-glycerate <=> Phosphoenolpyruvate. 2-Phospho-D-glycerate <=> Phosphoenolpyruvate + H2O (R00658, EC 4.2.1.11). Catalysed by enolase 1/2/3: BSK21_06160.
10) Phosphoenolpyruvate <=> Pyruvate. ATP + Pyruvate <=> ADP + Phosphoenolpyruvate (R00200, EC 2.7.1.40). Catalysed by pyruvate kinase: BSK21_02055.

## Lysine biosynthesis, succinyl-DAP pathway, aspartate => lysine (module M00016, complete in this genome)
1) L-Aspartate <=> 4-Phospho-L-aspartate. ATP + L-Aspartate <=> ADP + 4-Phospho-L-aspartate (R00480, EC 2.7.2.4). Catalysed by aspartate kinase: BSK21_11720.
2) 4-Phospho-L-aspartate <=> L-Aspartate 4-semialdehyde. L-Aspartate 4-semialdehyde + Orthophosphate + NADP+ <=> 4-Phospho-L-aspartate + NADPH + H+ (R02291, EC 1.2.1.11). Catalysed by aspartate-semialdehyde dehydrogenase: BSK21_08645, BSK21_13000.
3) L-Aspartate 4-semialdehyde <=> (2S,4S)-4-Hydroxy-2,3,4,5-tetrahydrodipicolinate. L-Aspartate 4-semialdehyde + Pyruvate <=> (2S,4S)-4-Hydroxy-2,3,4,5-tetrahydrodipicolinate + H2O (R10147, EC 4.3.3.7). Catalysed by 4-hydroxy-tetrahydrodipicolinate synthase: BSK21_00235.
4) (2S,4S)-4-Hydroxy-2,3,4,5-tetrahydrodipicolinate <=> 2,3,4,5-Tetrahydrodipicolinate. 2,3,4,5-Tetrahydrodipicolinate + NAD+ + H2O <=> (2S,4S)-4-Hydroxy-2,3,4,5-tetrahydrodipicolinate + NADH + H+ (R04198, EC 1.17.1.8). Catalysed by 4-hydroxy-tetrahydrodipicolinate reductase: BSK21_00105. Alternatively: 2,3,4,5-Tetrahydrodipicolinate + NADP+ + H2O <=> (2S,4S)-4-Hydroxy-2,3,4,5-tetrahydrodipicolinate + NADPH + H+ (R04199, EC 1.17.1.8). Catalysed by 4-hydroxy-tetrahydrodipicolinate reductase: BSK21_00105.
